One subsystem of iGC535_Benzene (abzuniga22/gem3), a genome-scale metabolic model of Nitrosomonas europaea: 3 reactions and 2 genes.

1. NAPRTase (rev), EC 2.4.2.11
   H+ + Nicotinate + 5-Phospho-alpha-D-ribose 1-diphosphate → Nicotinate D-ribonucleotide + Diphosphate  (cytosol)

2. Nicotinate-nucleotide adenylyltransferase, EC 2.7.7.1, 2.7.7.18
   ATP + H+ + Nicotinate D-ribonucleotide → Deamino-NAD+ + Diphosphate  (cytosol)
   Genes: ALW85_RS01895

3. Nicotinate-nucleotide diphosphorylase (carboxylating), EC 2.4.2.19
   2 H+ + 5-Phospho-alpha-D-ribose 1-diphosphate + Quinolinate → CO2 + Nicotinate D-ribonucleotide + Diphosphate  (cytosol)
   Genes: ALW85_RS11070

Genes: ALW85_RS01895, ALW85_RS11070

Subsystem: Nicotinate and Nicotinamide Metabolism